Terpenoid backbone biosynthesis in an organism or community that the file does not name
Subsystem of SRR9220375.asm1 (Gibbons-Lab/2021_microbiome_course_data), a genome-scale metabolic model of an organism or community that the file does not name. It holds 6 reactions and 7 genes.
The model file names no subsystems; reactions are grouped by the subsystem or pathway that their identifiers have in BiGG, VMH, KEGG or MetaCyc, so a group may be only a fragment of its pathway.

1. MECDPDH4E
   2-C-methyl-D-erythritol 2,4-cyclodiphosphate + Reduced ferredoxin + H+ ⇌ Oxidized ferredoxin + 1-hydroxy-2-methyl-2-(E)-butenyl 4-diphosphate + H2O  (cytosol)
   Genes: k141_550_250

2. 1-hydroxy-2-methyl-2-(E)-butenyl 4-diphosphate reductase (dmpp) (DMPPS_syn), EC 1.17.1.2
   1-hydroxy-2-methyl-2-(E)-butenyl 4-diphosphate + H+ + NADPH → Dimethylallyl diphosphate + H2O + NADP+  (cytosol)
   Genes: k141_1531_61
   MetaNetX MNXR97525

3. 1-hydroxy-2-methyl-2-(E)-butenyl 4-diphosphate reductase (ipdp) (IPDPS_syn), EC 1.17.1.2
   1-hydroxy-2-methyl-2-(E)-butenyl 4-diphosphate + H+ + NADPH → H2O + Isopentenyl diphosphate + NADP+  (cytosol)
   Genes: k141_1531_61
   MetaNetX MNXR100810

4. Geranylgeranyltranstransferase (GGTT), EC 2.5.1.81
   Geranylgeranyl diphosphate + Isopentenyl diphosphate → All trans Pentaprenyl diphosphate + Diphosphate  (cytosol)
   Genes: k141_1320_83 or k141_417_7 or k141_767_2 or k141_972_188
   Rhea 25694, 25695; KEGG R07475; MetaNetX MNXR100137

5. Trans pentaprenyltranstransferase (PPTT), EC 2.5.1.-
   Isopentenyl diphosphate + All trans Pentaprenyl diphosphate → All trans Hexaprenyl diphosphate + Diphosphate  (cytosol)
   Genes: k141_767_2 or k141_972_188
   Rhea 22632, 22633; KEGG R05613; MetaNetX MNXR103150

6. 2C-methyl-D-erythritol 2,4 cyclodiphosphate dehydratase (MECDPDH_syn)
   2-C-methyl-D-erythritol 2,4-cyclodiphosphate + NADPH → 1-hydroxy-2-methyl-2-(E)-butenyl 4-diphosphate + H2O + NADP+  (cytosol)
   Genes: k141_331_6
   MetaNetX MNXR101451